Pathway: Ribosome - Bacillus velezensis SQR9
KEGG pathway bamy03010
Organism: Bacillus velezensis SQR9 (Prokaryotes > Bacteria > Bacilli > Bacillus)
Derived from the reference map by orthology, which does not show that the pathway is active here.
Class: Genetic Information Processing > Translation

## Genes
- V529_r00010: 16S ribosomal RNA [K01977]
- V529_r00040: 16S ribosomal RNA [K01977]
- V529_r00070: 16S ribosomal RNA [K01977]
- V529_r00100: 16S ribosomal RNA [K01977]
- V529_r00130: 16S ribosomal RNA [K01977]
- V529_r00160: 16S ribosomal RNA [K01977]
- V529_r00210: 16S ribosomal RNA [K01977]
- V529_r00020: 23S ribosomal RNA [K01980]
- V529_r00050: 23S ribosomal RNA [K01980]
- V529_r00080: 23S ribosomal RNA [K01980]
- V529_r00110: 23S ribosomal RNA [K01980]
- V529_r00140: 23S ribosomal RNA [K01980]
- V529_r00170: 23S ribosomal RNA [K01980]
- V529_r00200: 23S ribosomal RNA [K01980]
- V529_r00030: 5S ribosomal RNA [K01985]
- V529_r00060: 5S ribosomal RNA [K01985]
- V529_r00090: 5S ribosomal RNA [K01985]
- V529_r00120: 5S ribosomal RNA [K01985]
- V529_r00150: 5S ribosomal RNA [K01985]
- V529_r00180: 5S ribosomal RNA [K01985]
- V529_r00190: 5S ribosomal RNA [K01985]
- rplA (V529_01060): 50S ribosomal protein L1 [K02863]
- rplJ (V529_01070): 50S ribosomal protein L10 [K02864]
- rplK (V529_01050): 50S ribosomal protein L11 [K02867]
- rplM (V529_01520): 50S ribosomal protein L13 [K02871]
- rplN (V529_01290): 50S ribosomal protein L14 [K02874]
- rplO (V529_01380): 50S ribosomal protein L15 [K02876]
- rplP (V529_01260): 50S ribosomal protein L16 [K02878]
- rplQ (V529_01470): 50S ribosomal protein L17 [K02879]
- rplR (V529_01350): 50S ribosomal protein L18 [K02881]
- rplS (V529_15440): 50S ribosomal protein L19 [K02884]
- rplB (V529_01220): 50S ribosomal protein L2 [K02886]
- rplT (V529_28780): 50S ribosomal protein L20 [K02887]
- rplU (V529_27880): 50S ribosomal protein L21 [K02888]
- rplW (V529_01210): 50S ribosomal protein L23 [K02892]
- rplX (V529_01300): 50S ribosomal protein L24 [K02895]
- ctc (V529_00530): 50S ribosomal protein L25 [K02897]
- rpmA (V529_27860): 50S ribosomal protein L27 [K02899]
- rpmB (V529_15220): 50S ribosomal protein L28 [K02902]
- rpmC (V529_01270): 50S ribosomal protein L29 [K02904]
- rplC (V529_01190): 50S ribosomal protein L3 [K02906]
- rpmD (V529_01370): 50S ribosomal protein L30 [K02907]
- rpmE2 (V529_30520): 50S ribosomal protein L31 [K02909]
- rpmE (V529_36920): 50S ribosomal protein L31 [K02909]
- rpmF (V529_14490): 50S ribosomal protein L32 [K02911]
- rpmG (V529_01020): 50S ribosomal protein L33 [K02913]
- rpmG (V529_24860): 50S ribosomal protein L33 [K02913]
- rpmG (V529_25960): 50S ribosomal protein L33 [K02913]
- rpmI (V529_28790): 50S ribosomal protein L35 [K02916]
- rpmJ (V529_01430): 50S ribosomal protein L36 [K02919]
- rplE (V529_01310): 50S ribosomal protein L5 [K02931]
- rplF (V529_01340): 50S ribosomal protein L6 [K02933]
- rplL (V529_01080): 50S ribosomal protein L7/L12 [K02935]
- rplI (V529_40200): 50S ribosomal protein L9 [K02939]
- rpsA (V529_23730): 30S ribosomal protein S1 [K02945]
- rpsJ (V529_01180): 30S ribosomal protein S10 [K02946]
- rpsK (V529_01450): 30S ribosomal protein S11 [K02948]
- rpsL (V529_01130): 30S ribosomal protein S12 [K02950]
- rpsM (V529_01440): 30S ribosomal protein S13 [K02952]
- rpsN (V529_01320): 30S ribosomal protein S14 [K02954]
- rpsN (V529_08490): 30S ribosomal protein S14 [K02954]
- rpsO (V529_16090): 30S ribosomal protein S15 [K02956]
- rpsP (V529_15390): 30S ribosomal protein S16 [K02959]
- rpsQ (V529_01280): 30S ribosomal protein S17 [K02961]
- rpsR (V529_40610): 30S ribosomal protein S18 [K02963]
- rpsS (V529_01230): 30S ribosomal protein S19 [K02965]
- rpsB (V529_15900): 30S ribosomal protein S2 [K02967]
- rpsT (V529_26590): 30S ribosomal protein S20 [K02968]
- rpsU (V529_26450): 30S ribosomal protein S21 [K02970]
- rpsC (V529_01250): 30S ribosomal protein S3 [K02982]
- rpsD (V529_29490): 30S ribosomal protein S4 [K02986]
- rpsE (V529_01360): 30S ribosomal protein S5 [K02988]
- rpsF (V529_40630): 30S ribosomal protein S6 [K02990]
- rpsG (V529_01140): 30S ribosomal protein S7 [K02992]
- rpsH (V529_01330): 30S ribosomal protein S8 [K02994]
- rpsI (V529_01530): 30S ribosomal protein S9 [K02996]
- ybxF (V529_01120): ribosomal protein L7Ae-like protein [K07590]
